Pathway: Histidine metabolism - Bacillus sp. HBCD-sjtu
KEGG pathway bahb00340
Organism: Bacillus sp. HBCD-sjtu (Prokaryotes > Bacteria > Bacilli > Bacillus)
The steps and any description are KEGG's general ones. This genome's genes are matched to them by orthology.
Only part of this genome's gene assignments is listed here.
Class: Metabolism > Amino acid metabolism

## Reactions
1-(5-Phospho-D-ribosyl)-ATP => Phosphoribosyl-AMP. 1-(5-Phospho-D-ribosyl)-ATP + H2O <=> Phosphoribosyl-AMP + Diphosphate (R04035, EC 3.6.1.31). Catalysed by phosphoribosyl-ATP pyrophosphohydrolase: hisE (CU648_22010).
L-Histidinol => L-Histidinal. L-Histidinol + NAD+ <=> L-Histidinal + NADH + H+ (R03012, EC 1.1.1.23). Catalysed by histidinol dehydrogenase: hisD (CU648_21980).
L-Histidinal => L-Histidine. L-Histidinal + H2O + NAD+ <=> L-Histidine + NADH + H+ (R01163, EC 1.1.1.23). Catalysed by histidinol dehydrogenase: hisD.
L-Histidine => Urocanate. L-Histidine <=> Urocanate + Ammonia (R01168, EC 4.3.1.3). Catalysed by histidine ammonia-lyase: hutH (CU648_04535).
Urocanate => 4-Imidazolone-5-propanoate. 4-Imidazolone-5-propanoate <=> Urocanate + H2O (R02914, EC 4.2.1.49). Catalysed by urocanate hydratase: hutU (CU648_04530).

## Modules complete in this genome
Histidine biosynthesis, PRPP => histidine (M00026)
